Calvin-Benson-Bassham cycle in an organism or community that the file does not name
Subsystem of model (chan-csu/OptForce_Bdoh), a genome-scale metabolic model of an organism or community that the file does not name. It holds 6 reactions and 6 genes.
The model file names no subsystems; reactions are grouped by the subsystem or pathway that their identifiers have in BiGG, VMH, KEGG or MetaCyc, so a group may be only a fragment of its pathway.

reaction | equation | compartment | EC | gene rule | PMID
D-fructose 1,6-diphosphatase | H2O + 1,6-di-O-phosphonato-beta-D-fructofuranose → Phosphate + 6-O-phosphonato-beta-D-fructofuranose | several | - | CLAU_0866 | -
D-Fructose 6-phosphate:D-glyceraldehyde-3-phosphate glycolaldehyde transferase | D-Xylulose5-phosphate + D-Erythrose4-phosphate ⇌ Glyceraldehyde3-phosphate + 6-O-phosphonato-beta-D-fructofuranose | several | - | CLAU_0629 or CLAU_2358 | -
Sedoheptulose-7-phosphate:D-glyceraldehyde-3-phosphate | Glyceraldehyde3-phosphate + Sedoheptulose7-phosphate ⇌ D-Xylulose5-phosphate + ribose-5-phosphate | several | - | CLAU_0629 or CLAU_2358 | -
D-Ribose-5-phosphate ketol-isomerase | ribose-5-phosphate ⇌ D-Ribulose5-phosphate | several | - | CLAU_2278 | -
ATP:D-ribulose-5-phosphate 1-phosphotransferase | ATP + D-Ribulose5-phosphate → H+ + ADP + D-Ribulose 1,5-bisphosphate | several | - | CLAU_2325 | -
D-Ribulose-5-phosphate 3-epimerase | D-Ribulose5-phosphate ⇌ D-Xylulose5-phosphate | several | - | CLAU_3263 | -

Genes: CLAU_2325, CLAU_0866, CLAU_3263, CLAU_2278, CLAU_0629, CLAU_2358